374931.10 (emmamglass/PATHGENN): Nicotinate and nicotinamide metabolism
Organism: Haemophilus influenzae PittGG
13 reactions and 15 genes.
The model file names no subsystems; reactions are grouped by the subsystem or pathway that their identifiers have in BiGG, VMH, KEGG or MetaCyc, so a group may be only a fragment of its pathway.
Gene identifiers with a prefix, such as hit:NTHI0591, appear to be sequence matches in KEGG and can belong to other species.

1. NAD diphosphatase, EC 3.6.1.22, 3.6.1.9
   H2O + NAD => Nicotinamide ribonucleotide + AMP + 2 H+  (cytosol)
   Genes: hit:NTHI0591 or hiq:CGSHiGG_05380

2. Nicotinamide ribonucleotide phosphohydrolase, EC 3.1.3.5
   H2O + Nicotinamide ribonucleotide <=> N-Ribosylnicotinamide + Phosphate  (cytosol)
   Genes: hiq:CGSHiGG_06805 or hiq:CGSHiGG_03645 or bana:BARAN1_0251 or hip:CGSHiEE_04680 or hiq:CGSHiGG_01370

3. N-Ribosylnicotinamide:orthophosphate ribosyltransferase, EC 2.4.2.1
   Phosphate + N-Ribosylnicotinamide <=> Nicotinamide + H+ + Ribose 1-phosphate  (cytosol)
   Genes: hiq:CGSHiGG_05840

4. Nicotinate D-ribonucleoside:orthophosphate ribosyltransferase, EC 2.4.2.1
   Nicotinate D-ribonucleoside + Phosphate <=> Niacin + H+ + Ribose 1-phosphate  (cytosol)
   Genes: hiq:CGSHiGG_05840

5. Nicotinate Phosphoribosyltransferase, EC 2.4.2.11
   PPi + Nicotinate ribonucleotide <=> PRPP + Niacin  (cytosol)
   Genes: aaxa:NCTC10138_01451

6. ATP:N-ribosylnicotinamide 5'-phosphotransferase, EC 2.7.1.22
   ATP + N-Ribosylnicotinamide <=> ADP + H+ + Nicotinamide ribonucleotide  (cytosol)
   Genes: hiq:CGSHiGG_07310

7. Atp:Nicotinamide-Nucleotide Adenylyltransferase, Nucleus, EC 2.7.7.1, 2.7.7.18
   ATP + Nicotinamide ribonucleotide <=> NAD + PPi  (cytosol)
   Genes: gdj:Gdia_1083 or hiq:CGSHiGG_07310

8. Quinolinate Synthase, EC 2.5.1.72
   Iminoaspartate + Glycerone-phosphate => Quinolinate + 2 H2O + Phosphate + H+  (cytosol)
   Genes: saga:M5M_19155

9. Rxnbwi-19.X, EC 2.7.1.23
   ATP + NAD <=> NADP + ADP + H+  (cytosol)
   Genes: hiq:CGSHiGG_02885

10. Nad(P)(+) Transhydrogenase (B-Specific), EC 1.6.1.1, 1.6.1.2, 1.6.1.3
   NAD + NADPH <=> NADH + NADP  (cytosol)
   Genes: hiq:CGSHiGG_00470 or hiq:CGSHiGG_00465

11. Deamino-NAD+ nucleotidohydrolase, EC 3.6.1.22, 3.6.1.9
   Deamido-NAD + H2O <=> Nicotinate ribonucleotide + AMP + 2 H+  (cytosol)
   Genes: hit:NTHI0591 or hiq:CGSHiGG_05380

12. Nicotinate D-ribonucleotide phosphohydrolase, EC 3.1.3.5
   H2O + Nicotinate ribonucleotide => Nicotinate D-ribonucleoside + Phosphate  (cytosol)
   Genes: hiq:CGSHiGG_06805 or hiq:CGSHiGG_03645 or bana:BARAN1_0251 or hip:CGSHiEE_04680 or hiq:CGSHiGG_01370

13. Atp:Nicotinamide-Nucleotide Adenylyltransferase, Nucleus, EC 2.7.7.1, 2.7.7.18
   ATP + Nicotinate ribonucleotide => PPi + Deamido-NAD  (cytosol)
   Genes: gdj:Gdia_1083 or hiq:CGSHiGG_07310